Path2Models BMID000000142752: Purine metabolism
Organism: Chlamydia trachomatis serovar G (strain G/9301)
48 reactions and 38 genes.
The model assigns no subsystems; reactions are grouped by the KEGG pathway of their KEGG reaction, so a group may be only a fragment of its pathway. Arrows are two-way because the pipeline did not curate directions.

1. ATP:pyruvate 2-O-phosphotransferase, EC 2.7.1.40
   pyruvate + ATP <-> H(+) + ADP + phosphoenolpyruvate  (intracellular)
   Genes: CTG9301_01705 or CTG9301_02640 or MetaCyc_GJU4_351_MONOMER

2. GTP:pyruvate 2-O-phosphotransferase, EC 2.7.1.40
   H(+) + pyruvate + GTP <-> H(+) + GDP(2-) + phosphoenolpyruvate  (intracellular)
   Genes: CTG9301_01705 or CTG9301_02640

3. 2'-Deoxyguanosine 5'-diphosphate:oxidized-thioredoxin 2'-oxidoreductase, EC 1.17.4.1
   thioredoxin + GDP(2-) <-> thioredoxin disulfide + H2O + dGDP  (intracellular)
   Genes: CTG9301_04405 or CTG9301_04410 or MetaCyc_GJU4_880_MONOMER or MetaCyc_GJU4_881_MONOMER

4. ATP:dGMP phosphotransferase, EC 2.7.4.12, 2.7.4.8
   dGDP + ADP <-> ATP + dGMP(2-)  (intracellular)
   Genes: CTG9301_00160

5. 2'-Deoxyguanosine 5'-monophosphate phosphohydrolase, EC 3.1.3.2, 3.1.3.31, 3.1.3.5, 3.1.3.6, 3.6.1.11
   H2O + dGMP(2-) <-> 2'-deoxyguanosine + phosphate  (intracellular)
   Genes: CTG9301_01120

6. ATP:deoxyguanosine 5'-phosphotransferase, EC 2.7.1.113, 2.7.1.74
   H(+) + dGMP(2-) + ADP <-> ATP + 2'-deoxyguanosine  (intracellular)
   Genes: CTG9301_01120

7. 2'-Deoxyguanosine 5'-triphosphate diphosphohydrolase, EC 3.5.4.25, 3.6.1.-, 3.6.1.19, 3.6.1.23, 3.6.1.55, 3.6.1.56
   H2O + dGTP(3-) <-> H(+) + diphosphate(3-) + dGMP(2-)  (intracellular)
   Genes: CTG9301_03195

8. ATP:polynucleotide adenylyltransferase, EC 2.7.7.19, 2.7.7.48, 2.7.7.6
   ATP + A 3'-phosphopolynucleotide <-> diphosphate(3-) + A 3'-phosphopolynucleotide  (intracellular)
   Genes: CTG9301_01605 or CTG9301_01610 or CTG9301_02675

9. polyribonucleotide:phosphate adenylyltransferase, EC 2.7.7.8
   A 3'-phosphopolynucleotide + phosphate <-> A 3'-phosphopolynucleotide + ADP  (intracellular)
   Genes: CTG9301_04490

10. polyribonucleotide:phosphate guanylyltransferase, EC 2.7.7.8
   A 3'-phosphopolynucleotide + phosphate <-> GDP(2-) + A 3'-phosphopolynucleotide  (intracellular)
   Genes: CTG9301_04490

11. GTP:RNA guanylyltransferase (DNA-directed), EC 2.7.7.48, 2.7.7.6
   A 3'-phosphopolynucleotide + GTP <-> diphosphate(3-) + A 3'-phosphopolynucleotide  (intracellular)
   Genes: CTG9301_01605 or CTG9301_01610 or CTG9301_02675

12. Deoxyadenosine 5'-triphosphate:DNA deoxynucleotidyltransferase (DNA-directed), EC 2.7.7.7
   diphosphate(3-) + DNA <-> dATP + DNA  (intracellular)
   Genes: CTG9301_00250 or CTG9301_00395 or CTG9301_00965 or CTG9301_01340 or CTG9301_01715 or CTG9301_02595 or CTG9301_02820 or CTG9301_02865

13. ATP:dADP phosphotransferase, EC 2.7.4.6
   ATP + dADP <-> dATP + ADP  (intracellular)
   Genes: CTG9301_02640 or CTG9301_01705 or MetaCyc_GJU4_531_MONOMER

14. dATP:pyruvate 2-O-phosphotransferase, EC 2.7.1.40
   pyruvate + dATP <-> H(+) + dADP + phosphoenolpyruvate  (intracellular)
   Genes: CTG9301_01705 or CTG9301_02640

15. 2'-Deoxyadenosine 5'-diphosphate:oxidized-thioredoxin 2'-oxidoreductase, EC 1.17.4.1
   thioredoxin + ADP <-> thioredoxin disulfide + H2O + dADP  (intracellular)
   Genes: CTG9301_04405 or CTG9301_04410 or MetaCyc_GJU4_880_MONOMER or MetaCyc_GJU4_881_MONOMER

16. ATP:dAMP phosphotransferase, EC 2.7.4.11, 2.7.4.3
   dADP + ADP <-> ATP + dAMP  (intracellular)
   Genes: CTG9301_00660

17. 2'-Deoxyadenosine 5'-monophosphate phosphohydrolase, EC 3.1.3.5
   H2O + dAMP <-> 2'-deoxyadenosine + phosphate  (intracellular)
   Genes: CTG9301_01120

18. ATP:deoxyadenosine 5'-phosphotransferase, EC 2.7.1.74, 2.7.1.76
   H(+) + dAMP + ADP <-> ATP + 2'-deoxyadenosine  (intracellular)
   Genes: CTG9301_01120

19. dGTP:pyruvate 2-O-phosphotransferase, EC 2.7.1.40
   pyruvate + dGTP(3-) <-> H(+) + dGDP + phosphoenolpyruvate  (intracellular)
   Genes: CTG9301_01705 or CTG9301_02640

20. ATP:dGDP phosphotransferase, EC 2.7.4.6
   H(+) + ATP + dGDP <-> dGTP(3-) + ADP  (intracellular)
   Genes: CTG9301_02640 or CTG9301_01705 or MetaCyc_GJU4_531_MONOMER

21. Deoxyguanosine 5'-triphosphate:DNA deoxynucleotidyltransferase (DNA-directed), EC 2.7.7.7
   diphosphate(3-) + DNA <-> dGTP(3-) + DNA  (intracellular)
   Genes: CTG9301_00250 or CTG9301_00395 or CTG9301_00965 or CTG9301_01340 or CTG9301_01715 or CTG9301_02595 or CTG9301_02820 or CTG9301_02865

22. Inosine 5'-triphosphate pyrophosphohydrolase, EC 3.6.1.-, 3.6.1.19, 3.6.1.8
   H2O + ITP(3-) <-> H(+) + diphosphate(3-) + IMP(2-)  (intracellular)
   Genes: CTG9301_03195

23. Inosine 5'-monophosphate phosphohydrolase, EC 3.1.3.1, 3.1.3.31, 3.1.3.5
   inosine + phosphate <-> IMP(2-) + H2O  (intracellular)
   Genes: CTG9301_01120 or MetaCyc_GJU4_229_MONOMER

24. IMP:NAD+ oxidoreductase, EC 1.1.1.205
   H(+) + NADH(2-) + 5'-xanthylate(2-) <-> IMP(2-) + H2O + NAD(+)  (intracellular)

25. IMP:L-aspartate ligase (GDP-forming), EC 6.3.4.4
   H(+) + IMP(2-) + L-aspartate(1-) + GTP <-> 2 H(+) + GDP(2-) + N(6)-(1,2-dicarboxylatoethyl)-AMP(4-) + phosphate  (intracellular)

26. N6-(1,2-dicarboxyethyl)AMP AMP-lyase (fumarate-forming), EC 4.3.2.2
   AMP + fumarate(2-) <-> N(6)-(1,2-dicarboxylatoethyl)-AMP(4-)  (intracellular)

27. ATP:GMP phosphotransferase, EC 2.7.4.8
   H(+) + GMP(3-) + ATP <-> GDP(2-) + ADP  (intracellular)
   Genes: CTG9301_00160 or MetaCyc_GJU4_31_MONOMER

28. ATP:GDP phosphotransferase, EC 2.7.4.6, 2.7.4.8
   H(+) + GTP + ADP <-> ATP + GDP(2-)  (intracellular)
   Genes: CTG9301_02640 or CTG9301_01705 or MetaCyc_GJU4_531_MONOMER

29. GTP diphosphohydrolase (diphosphate-forming), EC 3.5.4.25, 3.6.1.19, 3.6.1.55, 3.6.1.8, 3.6.1.9
   H2O + GTP <-> H(+) + diphosphate(3-) + GMP(3-)  (intracellular)
   Genes: CTG9301_03195

30. Guanosine 5'-monophosphate phosphohydrolase, EC 3.1.3.1, 3.1.3.2, 3.1.3.25, 3.1.3.31, 3.1.3.5, 3.1.3.6, 3.6.1.11
   guanosine + phosphate <-> GMP(3-) + H2O  (intracellular)
   Genes: CTG9301_01120 or MetaCyc_GJU4_229_MONOMER

31. GMP:diphosphate 5-phospho-alpha-D-ribosyltransferase, EC 2.4.2.22, 2.4.2.7, 2.4.2.8
   guanine + 5-phosphoribosyl diphosphate <-> diphosphate(3-) + GMP(3-)  (intracellular)

32. Xanthosine-5'-phosphate:L-glutamine amido-ligase (AMP-forming), EC 6.3.4.1, 6.3.5.2
   H2O + 5'-xanthylate(2-) + ATP + L-glutamine zwitterion <-> 2 H(+) + diphosphate(3-) + GMP(3-) + AMP + L-glutamate  (intracellular)

33. Xanthosine-5'-phosphate:ammonia ligase (AMP-forming), EC 6.3.4.1, 6.3.5.2
   2 H(+) + diphosphate(3-) + GMP(3-) + AMP <-> NH4(+) + 5'-xanthylate(2-) + ATP  (intracellular)

34. Xanthosine 5'-phosphate phosphohydrolase, EC 3.1.3.5
   H2O + 5'-xanthylate(2-) <-> xanthosine + phosphate  (intracellular)
   Genes: CTG9301_01120 or MetaCyc_GJU4_229_MONOMER

35. XTP pyrophosphohydrolase, EC 3.6.1.-, 3.6.1.19
   H(+) + diphosphate(3-) + 5'-xanthylate(2-) <-> XTP(3-) + H2O  (intracellular)
   Genes: CTG9301_03195

36. 2'-Deoxyinosine-5'-triphosphate pyrophosphohydrolase, EC 3.6.1.-, 3.6.1.19
   dITP + H2O <-> H(+) + diphosphate(3-) + dIMP  (intracellular)
   Genes: CTG9301_03195

37. AMP:diphosphate phospho-D-ribosyltransferase, EC 2.4.2.7, 2.4.2.8
   adenine + 5-phosphoribosyl diphosphate <-> diphosphate(3-) + AMP  (intracellular)

38. ATP:ADP phosphatransferase, EC 2.4.2.12, 2.7.4.6, 3.6.4.10
   ATP + ADP <-> ATP + ADP  (intracellular)
   Genes: CTG9301_02640 or CTG9301_01705

39. ATP:AMP phosphotransferase, EC 2.7.4.3
   AMP + ATP <-> 2 ADP  (intracellular)
   Genes: CTG9301_00660 or MetaCyc_GJU4_132_MONOMER

40. ATP:IDP phosphotransferase, EC 2.7.4.6
   H(+) + ATP + IDP <-> ITP(3-) + ADP  (intracellular)
   Genes: CTG9301_02640

41. ATP:dIDP phosphotransferase, EC 2.7.4.6
   dIDP + ATP <-> dITP + ADP  (intracellular)
   Genes: CTG9301_02640

42. ATP phosphohydrolase, EC 3.6.3.6
   H2O + ATP <-> H(+) + ADP + phosphate  (intracellular)
   Genes: CTG9301_01555 or CTG9301_01560 or CTG9301_01565 or CTG9301_01570 or CTG9301_01575 or CTG9301_01585 or MetaCyc_GJU4_935_MONOMER or MetaCyc_GJU4_641_MONOMER

43. ATP:adenylylsulfate 3'-phosphotransferase, EC 2.7.1.25
   H(+) + 3'-phosphoadenosine-5'-phosphosulfate + ADP <-> adenosine 5'-phosphosulfate + ATP  (intracellular)
   Genes: CTG9301_04110

44. ATP:adenosine 5'-phosphotransferase, EC 2.7.1.20, 2.7.1.74
   H(+) + AMP + ADP <-> adenosine + ATP  (intracellular)
   Genes: CTG9301_01120

45. Adenosine 5'-monophosphate phosphohydrolase, EC 3.1.3.1, 3.1.3.2, 3.1.3.31, 3.1.3.5, 3.1.3.6, 3.6.1.11, 3.6.1.5, 3.6.1.9
   adenosine + phosphate <-> AMP + H2O  (intracellular)
   Genes: CTG9301_01120 or MetaCyc_GJU4_229_MONOMER

46. Adenosine:phosphate alpha-D-ribosyltransferase, EC 2.4.2.1, 2.4.2.28
   adenosine + phosphate <-> adenine + alpha-D-ribose 1-phosphate(2-)  (intracellular)

47. AMP phosphoribohydrolase, EC 3.2.2.4
   adenine + D-ribose 5-phosphate <-> AMP + H2O  (intracellular)
   Genes: CTG9301_03990 or MetaCyc_GJU4_799_MONOMER

48. guanosine:phosphate alpha-D-ribosyltransferase, EC 2.4.2.1, 2.4.2.15
   guanine + alpha-D-ribose 1-phosphate(2-) <-> guanosine + phosphate  (intracellular)